YT_bin_22_pep (JianfengLiu1/Biohydrogen_GEMs_iMeta): Citric Acid Cycle
Organism: an organism or community that the file does not name
10 reactions and 14 genes.
The model file names no subsystems; reactions are grouped by the subsystem or pathway that their identifiers have in BiGG, VMH, KEGG or MetaCyc, so a group may be only a fragment of its pathway.

reaction | equation | compartment | EC | gene rule | PMID
ACITL: ATP-Citrate lyase | ATP + Citrate + CoA => Acetyl-CoA + ADP + Oxaloacetate + Phosphate | cytosol | 2.3.3.8, 4.1.3.6 | YT_bin_22_GM002382 or YT_bin_22_GM002383 | -
MDH: Malate dehydrogenase | L-Malate + NAD+ <=> H+ + NADH + Oxaloacetate | cytosol | 1.1.1.299, 1.1.1.37 | YT_bin_22_GM000368 or YT_bin_22_GM002813 or YT_bin_22_GM003900 | -
ACONT: Aconitate hydratase | Citrate <=> Isocitrate | cytosol | 4.2.1.3 | YT_bin_22_GM001964 or YT_bin_22_GM002380 | -
ACONTb: Aconitase (half-reaction B, Isocitrate hydro-lyase) | Cis-Aconitate + H2O <=> Isocitrate | cytosol | 4.2.1.3 | YT_bin_22_GM002380 | -
ICDHyr: Isocitrate dehydrogenase (NADP) | Isocitrate + NADP+ <=> 2-Oxoglutarate + CO2 + NADPH | cytosol | 1.1.1.42 | YT_bin_22_GM001963 or YT_bin_22_GM002381 | -
AKGDH: 2-Oxogluterate dehydrogenase | 2-Oxoglutarate + CoA + NAD+ => CO2 + NADH + Succinyl-CoA | cytosol | 1.2.1.52, 1.2.4.2, 1.8.1.4, 2.3.1.61 | YT_bin_22_GM000254 | -
SUCOAS: Succinyl-CoA synthetase (ADP-forming) | ATP + CoA + Succinate <=> ADP + Phosphate + Succinyl-CoA | cytosol | 6.2.1.5 | YT_bin_22_GM002456 or (YT_bin_22_GM002455 and YT_bin_22_GM002456) | -
ACONTa: Aconitase (half-reaction A, Citrate hydro-lyase) | Citrate <=> Cis-Aconitate + H2O | cytosol | 4.2.1.3 | YT_bin_22_GM002380 | -
FUM: Fumarase | Fumarate + H2O <=> L-Malate | cytosol | 4.2.1.2 | YT_bin_22_GM000949 | -
SUCD1: Succinate dehydrogenase | FADH2 + Fumarate => FAD + Succinate | cytosol | 1.3.5.1 | YT_bin_22_GM000758 | -